B_fragilis_HM_710 (behzadk/ParaGEM): Alanine and Aspartate Metabolism
Organism: an organism or community that the file does not name
8 reactions and 12 genes.
The model file names no subsystems; reactions are grouped by the subsystem or pathway that their identifiers have in BiGG, VMH, KEGG or MetaCyc, so a group may be only a fragment of its pathway.

reaction | equation | compartment | EC | gene rule | PMID
Alanine racemase | L-Alanine <=> D-Alanine | cytosol | 5.1.1.1 | EIY99606_1 | -
L-alanine transaminase | 2-Oxoglutarate + L-Alanine <=> L-Glutamate + Pyruvate | cytosol | 2.6.1.2 | EIY97769_1 | -
Aspartate transaminase | 2-Oxoglutarate + L-Aspartate <=> L-Glutamate + Oxaloacetate | cytosol | 2.6.1.1 | EIY92751_1 or EIY94161_1 or EIY94660_1 or EIY96190_1 or EIY97769_1 or EIY99318_1 | -
L-asparaginase | L-Asparagine + H2O => L-Aspartate + Ammonium | periplasm | 3.5.1.38 | EIY89355_1 or EIY94675_1 | -
L-asparaginase | L-Asparagine + H2O => L-Aspartate + Ammonium | cytosol | 3.5.1.38 | EIY89355_1 or EIY94675_1 | -
Asparagine synthase (glutamine-hydrolysing) | L-Aspartate + ATP + L-Glutamine + H2O => AMP + L-Asparagine + L-Glutamate + H+ + Diphosphate | cytosol | 6.3.5.4 | EIY94656_1 | -
Asparagine synthetase | L-Aspartate + ATP + Ammonium => AMP + L-Asparagine + H+ + Diphosphate | cytosol | 6.3.1.1 | EIY93035_1 | -
L-aspartase | L-Aspartate => Fumarate + Ammonium | cytosol | 4.3.1.1 | EIY89357_1 | -